SRR9205618.asm1 (Gibbons-Lab/2021_microbiome_course_data): Glycine and Serine Metabolism
Organism: an organism or community that the file does not name
14 reactions and 15 genes.
The model file names no subsystems; reactions are grouped by the subsystem or pathway that their identifiers have in BiGG, VMH, KEGG or MetaCyc, so a group may be only a fragment of its pathway.

1. 4-hydroxy-L-threonine aldolase
   4-Hydroxy-L-threonine <-> Glycolaldehyde + Glycine  (cytosol)

2. Glycine hydroxymethyltransferase, reversible, EC 2.1.2.1
   L-Serine + 5,6,7,8-Tetrahydrofolate <-> Glycine + H2O + 5,10-Methylenetetrahydrofolate  (cytosol)
   Genes: k141_33_58
   Rhea 15481, 15482; KEGG R00945; MetaNetX MNXR100142

3. Glycine C-acetyltransferase, EC 2.3.1.29, 2.3.1.37
   Acetyl-CoA + Glycine <-> L-2-Amino-3-oxobutanoate + CoA  (cytosol)
   Genes: k141_31_69
   Rhea 20736, 20737; KEGG R00371; MetaNetX MNXR100313

4. (S)-alpha-hydroxyglutarate dehydrogenase, EC 1.1.1.272, 1.1.1.399
   (S)-2-Hydroxyglutarate + NAD+ <-> 2-Oxoglutarate + H+ + NADH  (cytosol)
   Genes: k141_0_44
   MetaNetX MNXR95630

5. D-serine dehydrogenase
   NADP+ + D-Serine <-> 2-Aminomalonate semialdehyde + H+ + NADPH  (cytosol)
   Genes: k141_58_90
   Rhea 30107, 30108; MetaNetX MNXR97797

6. L-serine dehydrogenase, EC 1.1.1.276
   NADP+ + L-Serine <-> 2-Aminomalonate semialdehyde + H+ + NADPH  (cytosol)
   Genes: k141_58_90
   Rhea 21596, 21597; KEGG R06126; MetaNetX MNXR101242

7. Homoserine dehydrogenase  NADH   irreversible, EC 1.1.1.3
   L-Aspartate 4-semialdehyde + H+ + NADH -> L-Homoserine + NAD+  (cytosol)
   Genes: k141_64_127
   Rhea 15757, 15758; KEGG R01773; MetaNetX MNXR100735

8. Phosphoglycerate dehydrogenase, EC 1.1.1.95
   3-Phospho-D-glycerate + NAD+ -> 3-Phosphohydroxypyruvate + H+ + NADH  (cytosol)
   Genes: k141_0_44 or k141_36_55 or k141_64_116 or k141_64_158
   Rhea 12641, 12642; KEGG R01513; MetaNetX MNXR102527

9. Phosphoserine transaminase, EC 2.6.1.52
   3-Phosphohydroxypyruvate + L-Glutamate -> 2-Oxoglutarate + O-Phospho-L-serine  (cytosol)
   Genes: k141_64_159
   Rhea 14329, 14330; KEGG R04173; MetaNetX MNXR103225

10. Phosphoserine phosphatase (L-serine), EC 3.1.3.3
   H2O + O-Phospho-L-serine -> Phosphate + L-Serine  (cytosol)
   Genes: k141_64_217
   Rhea 21208, 21209; KEGG R00582; MetaNetX MNXR103260

11. L-serine deaminase, EC 4.3.1.15, 4.3.1.17, 4.3.1.19
   L-Serine -> Ammonium + Pyruvate  (cytosol)
   Genes: k141_0_67 or k141_40_434
   Rhea 19169, 19170; KEGG R00220, R00223; MetaNetX MNXR104339

12. Phospho-L-serine phosphatase (periplasmic), EC 3.1.3.3
   H2O + O-Phospho-L-serine -> Phosphate + L-Serine  (periplasm)
   Genes: k141_21_4
   Rhea 21208, 21209; KEGG R00582; MetaNetX MNXR103260

13. D-serine deaminase, EC 4.3.1.18
   D-Serine -> Ammonium + Pyruvate  (cytosol)
   Genes: k141_0_67
   Rhea 13977, 13978; KEGG R00221; MetaNetX MNXR104338

14. L-threonine dehydrogenase, EC 1.1.1.103
   NAD+ + L-Threonine -> L-2-Amino-3-oxobutanoate + H+ + NADH  (cytosol)
   Genes: k141_40_245 or k141_58_280
   Rhea 13161, 13162; KEGG R01465; MetaNetX MNXR103402

Genes: k141_0_44, k141_58_90, k141_33_58, k141_31_69, k141_64_127, k141_36_55, k141_64_116, k141_64_158, k141_64_159, k141_64_217, k141_21_4, k141_0_67, k141_40_434, k141_40_245, k141_58_280